Fluorobenzoate degradation - Escherichia coli O7:K1 CE10
KEGG pathway eoc00364
Organism: Escherichia coli O7:K1 CE10 (Prokaryotes > Bacteria > Enterobacteria > Escherichia)
The steps and any description are KEGG's general ones. This genome's genes are matched to them by orthology.
Class: Metabolism > Xenobiotics biodegradation and metabolism

Reactions
5-Fluoromuconolactone => 2-Maleylacetate. 5-Fluoromuconolactone + H2O <=> 2-Maleylacetate + Hydrofluoric acid (R08120, EC 3.1.1.45). Catalysed by carboxymethylenebutenolidase: CE10_3532, ysgA (CE10_4485).
4-Fluoromuconolactone => 2-Maleylacetate. 4-Fluoromuconolactone + H2O <=> 2-Maleylacetate + Hydrofluoric acid (R08121, EC 3.1.1.45). Catalysed by carboxymethylenebutenolidase: CE10_3532, ysgA.
